AGORA2 Staphylococcus aureus subsp aureus Mu3: Glycolysis/gluconeogenesis
Organism: Staphylococcus aureus subsp aureus Mu3
33 reactions and 32 genes.

reaction | equation | compartment | EC | gene rule | PMID
6-phospho-beta-glucosidase | H2O + Salicin 6-phosphate -> 2-(Hydroxymethyl)phenol + D-Glucose 6-phosphate | cytosol | 3.2.1.86 | SAHV_RS01355 | -
alpha-D-Glucose 6-phosphate ketol-isomerase | D-Glucose 6-phosphate <-> beta-D-glucose 6-phosphate | cytosol | 5.3.1.9 | SAHV_RS05090 | -
beta-D-Glucose 6-phosphate ketol-isomerase | beta-D-glucose 6-phosphate <-> D-Fructose 6-phosphate | cytosol | 5.3.1.9 | SAHV_RS05090 | -
Phosphofructokinase | ATP + D-Fructose 6-phosphate -> ADP + D-Fructose 1,6-bisphosphate + H+ | cytosol | 2.7.1.11 | 418127.6.1730_22.peg | -
Fructose-Bisphosphate Aldolase | D-Fructose 1,6-bisphosphate <-> Dihydroxyacetone phosphate + Glyceraldehyde 3-phosphate | cytosol | 4.1.2.13 | 418127.6.2167_5.peg or 418127.6.2656_4.peg | -
Triose-Phosphate Isomerase | Dihydroxyacetone phosphate <-> Glyceraldehyde 3-phosphate | cytosol | 5.3.1.1 | 418127.6.792_45.peg | -
Glyceraldehyde-3-Phosphate Dehydrogenase | Glyceraldehyde 3-phosphate + NAD+ + phosphate <-> 3-Phospho-D-glyceroyl phosphate + H+ + NADH | cytosol | 1.2.1.12, 1.2.1.59 | - | -
Acylphosphatase | 3-Phospho-D-glyceroyl phosphate + H2O -> 3-Phospho-D-glycerate + H+ + phosphate | cytosol | 3.6.1.7 | SAHV_RS07430 | -
Phosphoglycerate Kinase | 3-Phospho-D-glycerate + ATP <-> 3-Phospho-D-glyceroyl phosphate + ADP | cytosol | 2.7.2.3 | 418127.6.791_30.peg | -
D-Glyceraldehyde-3-phosphate:NADP+ oxidoreductase(phosphorylating) | Glyceraldehyde 3-phosphate + NADP+ + phosphate <-> 3-Phospho-D-glyceroyl phosphate + H+ + NADPH | cytosol | 1.2.1.13, 1.2.1.59 | SAHV_RS08915 | -
Phosphoglycerate Mutase | D-Glycerate 2-phosphate <-> 3-Phospho-D-glycerate | cytosol | 5.4.2.1, 5.4.2.11, 5.4.2.12 | 418127.6.2464_33.peg or 418127.6.793_34.peg | -
Fructose-Bisphosphatase | D-Fructose 1,6-bisphosphate + H2O -> D-Fructose 6-phosphate + phosphate | cytosol | 3.1.3.11 | 418127.6.2564_9.peg | -
Glucose-6-Phosphate Isomerase | D-Glucose 6-phosphate <-> D-Fructose 6-phosphate | cytosol | 5.3.1.9 | 418127.6.972_27.peg | -
Phosphoglucomutase | D-Glucose 1-phosphate <-> D-Glucose 6-phosphate | cytosol | 5.4.2.2, 5.4.2.5, 5.4.2.8 | - | -
Salicin 6 phosphate glucohydrolase | H2O + Salicin 6-phosphate -> 2-(Hydroxymethyl)phenol + beta-D-glucose 6-phosphate | cytosol | 3.2.1.86 | SAHV_RS01355 | -
Arbutin 6-phosphate glucohydrolase | Arbutin 6-phosphate + H2O -> D-Glucose 6-phosphate + Hydroquinone | cytosol | 3.2.1.86 | SAHV_RS01355 | -
Arbutin 6-phosphate glucohydrolase | Arbutin 6-phosphate + H2O -> beta-D-glucose 6-phosphate + Hydroquinone | cytosol | 3.2.1.86 | SAHV_RS01355 | -
alcohol dehydrogenase (ethanol) | Ethanol + NAD+ <-> Acetaldehyde + H+ + NADH | cytosol | 1.1.1.1, 1.1.1.71 | SAHV_RS03220 or SAHV_RS00740 | -
Aldehyde Dehydrogenase (Acetaldehyde, NAD) | Acetaldehyde + H2O + NAD+ -> Acetate + 2 H+ + NADH | cytosol | 1.2.1.3, 1.2.1.5 | SAHV_RS11470 or SAHV_RS10390 | -
Acetyl Coenzyme A Synthetase | Acetate + ATP + CoA -> Acetyl-CoA + AMP + Diphosphate | cytosol | 6.2.1.1 | SAHV_RS09180 | -
pyruvate dehydrogenase (dihydrolipoamide) reversible | S-Acetyldihydrolipoamide + CoA <-> Acetyl-CoA + dihydrolipoamide | cytosol | 2.3.1.12 | SAHV_RS05770 | -
pyruvate dehydrogenase (dihydrolipoamide dehydrogenase) | dihydrolipoamide + NAD+ -> H+ + lipoamide + NADH | cytosol | 1.8.1.4 | SAHV_RS08055 or SAHV_RS05775 or SAHV_RS03155 | -
Thiamin diphosphate carboxylase | Acetaldehyde + Thiamine diphosphate <-> Hydroxy ethyl Thiamin diphosphate | cytosol | - | SAHV_RS00940 | -
aldehyde dehydrogenase D glyceraldehyde NAD | D-Glyceraldehyde + H2O + NAD+ -> D-glycerate + 2 H+ + NADH | cytosol | - | SAHV_RS10390 or SAHV_RS11470 | -
6-phospho-beta-glucosidase | 6-Phospho-beta-D-glucosyl-(1,4)-D-glucose + H2O -> D-Glucose 6-phosphate + D-glucose | cytosol | 3.2.1.86 | SAHV_RS01355 | -
aldose 1-epimerase (glucose), reversible | beta D-glucose <-> D-glucose | cytosol | 5.1.3.3 | SAHV_RS12610 | -
Hexokinase (D-Glucose:ATP) | ATP + D-glucose -> ADP + D-Glucose 6-phosphate + H+ | cytosol | 2.7.1.1, 2.7.1.2 | SAHV_RS08200 | -
Enolase | D-Glycerate 2-phosphate <-> H2O + Phosphoenolpyruvate | cytosol | 4.2.1.11 | 418127.6.794_3.peg | -
Pyruvate Kinase | ADP + H+ + Phosphoenolpyruvate -> ATP + Pyruvate | cytosol | 2.7.1.40 | 418127.6.1729_36.peg | -
L-Lactate Dehydrogenase | L-lactate + NAD+ <-> H+ + NADH + Pyruvate | cytosol | 1.1.1.27 | SAHV_RS01220 or SAHV_RS14045 | -
fructose-1-phosphate kinase | ATP + D-Fructose 1-phosphate -> ADP + D-Fructose 1,6-bisphosphate + H+ | cytosol | 2.7.1.56 | SAHV_RS11860 and SAHV_RS03700 | -
ATPD-glucose 6-phosphotransferase | ATP + beta D-glucose -> ADP + beta-D-glucose 6-phosphate + H+ | cytosol | 2.7.1.1 | SAHV_RS08200 | -
Phosphofructokinase | ATP + D-Tagatose 6-phosphate -> ADP + H+ + D-Tagatose 1,6-biphosphate | cytosol | 2.7.1.11 | (SAHV_RS11860 and SAHV_RS03700) or SAHV_RS08975 | -